iCN718 strain model 470.1867: genome-scale metabolic model of Acinetobacter baumannii strain 470.1867
A strain model derived from iCN718 by gene presence; gene names are those of the reference strain.

The model has 1011 reactions, 888 metabolites and 693 genes. Metabolites by compartment: cytosol 767, extracellular space 119, periplasm 1, endoplasmic reticulum 1.

Subsystems (reactions, genes):
- Extracellular exchange: 119, 0
- Reactions with no subsystem: 67, 29
- Purine metabolism: 41, 27
- Pyrimidine metabolism: 27, 15
- Phenylalanine, tyrosine and tryptophan biosynthesis: 25, 27
- Glycerophospholipid metabolism: 24, 29
- Glycine, serine and threonine metabolism: 20, 36
- Urea cycle and metabolism of amino groups: 20, 25
- Porphyrin and chlorophyll metabolism: 20, 13
- Pyruvate metabolism: 19, 28
- Arginine and proline metabolism: 18, 13
- Histidine metabolism: 18, 28
- Nicotinate and nicotinamide metabolism: 18, 16
- Glycolysis/ Gluconeogenesis: 17, 30
- Tyrosine metabolism: 17, 38
- Ubiquinone biosynthesis: 16, 8
- Butanoate metabolism: 15, 40
- Valine, leucine and isoleucine biosynthesis: 14, 15
- Purine metabolism (De novo): 14, 15
- Valine, leucine and isoleucine degradation: 14, 27
- Folate biosynthesis: 14, 16
- Nitrogen metabolism: 13, 15
- Lipopolysaccharide biosynthesis: 13, 13
- Cysteine metabolism: 12, 10
- TCA cycle: 11, 17
- Pentose phosphate pathway: 11, 11
- Methionine metabolism: 11, 11
- Lysine biosynthesis: 11, 14
- Phenylalanine metabolism: 11, 27
- Tryptophan metabolism: 11, 18
- Peptidoglycan biosynthesis: 11, 9
- Vitamin B6 metabolism: 11, 7
- Pantothenate and CoA biosynthesis: 11, 10
- Propanoate metabolism: 10, 23
- Biosynthesis of steroids: 10, 7
- Riboflavin metabolism: 10, 8
- Aminosugars metabolism: 9, 7
- Glyoxylate and dicarboxylate metabolism: 9, 10
- Fatty acid metabolism: 9, 15
- Thiamine metabolism: 9, 8
- One carbon pool by folate: 9, 7
- Pyrimidine metabolism (De novo): 8, 7
- Alanine and aspartate metabolism: 8, 10
- Intracellular demand: 8, 0
- Oxidative phosphorylation: 7, 30
- Glycerolipid metabolism: 7, 10
- Glutamate metabolism: 7, 13
- Selenoamino acid metabolism: 7, 8
- Fructose and mannose metabolism: 6, 15
- Sulfur metabolism: 6, 6
- Biotin metabolism: 6, 5
- Nucleotide sugars metabolism: 5, 1
- beta-Alanine metabolism: 5, 7
- Glutathione metabolism: 5, 8
- Lysine degradation: 5, 4
- Fatty acid biosynthesis: 4, 16
- Starch and sucrose metabolism: 3, 2
- Aminophosphonate metabolism: 3, 4
- FUM transport: 3, 3
- ALA transport: 3, 1
- ARG transport: 3, 1
- ASN transport: 3, 0
- GLN transport: 3, 0
- GLU transport: 3, 6
- GLY transport: 3, 0
- PRO transport: 3, 4
- Galactose metabolism: 2, 2
- D-Glutamine and D-glutamate metabolism: 2, 4
- D-Alanine metabolism: 2, 3
- Biomass and maintenance functions: 2, 0
- MAL transport: 2, 2
- SUCC transport: 2, 1
- ASP transport: 2, 5
- CYS transport: 2, 0
- HIS transport: 2, 4
- ILE transport: 2, 1
- LEU transport: 2, 1
- LYS transport: 2, 5
- MET transport: 2, 6
- PHE transport: 2, 4
- SER transport: 2, 0
- THR transport: 2, 0
- TYR transport: 2, 3
- VAL transport: 2, 1
- Cyanoamino acid metabolism: 2, 1
- Transport, Extracellular: 2, 2
- Pentose and glucuronate interconversions: 1, 1
- Ascorbate and aldarate metabolism: 1, 4
- Inositol metabolism: 1, 2
- Taurine and hypotaurine metabolism: 1, 1
- Coenzymes and prosthetic groups: 1, 2
- IMAL transport: 1, 0
- FRU transport: 1, 0
- GLC transport: 1, 0
- GLUC transport: 1, 0
- MLT transport: 1, 0
- MNT transport: 1, 0
- NAGA transport: 1, 0
- SUC transport: 1, 0
- TRE transport: 1, 0
- 2PG transport: 1, 0
- 3PG transport: 1, 0
- AKG transport: 1, 1
- CIT transport: 1, 0
- FORMATE transport: 1, 0
- ICIT transport: 1, 0
- GLYCOLATE transport: 1, 0
- NO3 transport: 1, 4
- PI transport: 1, 1
- SLF transport: 1, 4
- DALA transport: 1, 0
- DGLU transport: 1, 0
- TRP transport: 1, 3
- DSER transport: 1, 0
- ORN transport: 1, 1
- PTRC transport: 1, 0
- SPRMD transport: 1, 0
- UREA transport: 1, 0
- CHOLINE transport: 1, 4
- ADN transport: 1, 0
- CYTD transport: 1, 0
- DA transport: 1, 0
- DC transport: 1, 0
- DG transport: 1, 0
- DT transport: 1, 0
- DU transport: 1, 0
- GSN transport: 1, 0
- URI transport: 1, 0
- CT transport: 1, 2
- XAN transport: 1, 1
- URA transport: 1, 3
- TR transport: 1, 7
- ETHA transport: 1, 0
- BETAINE transport: 1, 1
- BZ transport: 1, 0
- Glycolysis/Gluconeogensis/Butanoate metabolism: 1, 0
- Fatty acid biosynthesis             (nonanoic acid; c9:0): 1, 8
- Fatty acid biosynthesis             (decanoic acid; c10:0): 1, 8
- Fatty acid biosynthesis         (undecanoic acid; c11:0): 1, 8
- Fatty acid biosynthesis         (dodecanoic acid; c12:0): 1, 8
- Fatty acid biosynthesis           (tridecanoic acid; c13:0): 1, 8
- Fatty acid biosynthesis       (tetradecanoic acid; c14:0): 1, 8
- Fatty acid biosynthesis     (pentadecanoic acid; c15:0): 1, 8
- Fatty acid biosynthesis     (pentadecenoic acid; c15:1): 1, 8
- Fatty acid biosynthesis      (hexadecanoic acid; c16:0): 1, 8
- Fatty acid biosynthesis      (hexadecenoic acid; c16:1): 1, 8
- Fatty acid biosynthesis     (heptadecanoic acid; c17:0): 1, 8
- Fatty acid biosynthesis     (heptadecenoic acid; c17:1): 1, 8
- Fatty acid biosynthesis      (octadecanoic acid; c18:0): 1, 8
- Fatty acid biosynthesis      (octadecenoic acid; c18:1): 1, 8
- Fatty acid biosynthesis     (nonadecanoic acid; c19:0): 1, 8
- Fatty acid biosynthesis     (nonadecenoic acid; c19:1): 1, 8
- Fatty acid biosynthesis          (eicosanoic acid; c20:0): 1, 8
- Fatty acid metabolism           (decanoic acid; c10:0): 1, 21
- Fatty acid metabolism           (dodecanoic acid; c12:0): 1, 21
- Fatty acid metabolism        (tetradecanoic acid; c14:0): 1, 21
- Fatty acid metabolism      (pentadecanoic acid; c15:0): 1, 21
- Fatty acid metabolism       (hexadecanoic acid; c16:0): 1, 21
- Fatty acid metabolism       (hexadecenoic acid; c16:1): 1, 21
- Fatty acid metabolism       (heptadecanoic acid; c17:0): 1, 21
- Fatty acid metabolism       (heptadecenoic acid; c17:1): 1, 21
- Fatty acid metabolism        (octadecanoic acid; c18:0): 1, 21
- Fatty acid metabolism        (octadecenoic acid; c18:1): 1, 21
- Intracellular source/sink: 1, 0

Biomass reaction BIOMASS__3: 46 ATP C10H12N5O13P3 + 0.03 Cav c + 0.02 Lipids c + 0.005 Lps c + 0.027 Peptido + 0.04 Phospholipid c + 0.6 protein + 0.19 RNA c => 46 ADP C10H12N5O10P2 + Biomass: total + 46 Phosphate